Brevundimonas-naejangsanensis (paromita98/RECONSTRUCTION-OF-GENOME-SCALE-METABOLIC-MODEL): L-valine degradation I
Organism: Brevundimonas naejangsanensis
21 reactions and 10 genes.

1. L-Leucine:2-oxoglutarate aminotransferase, EC 2.6.1.42
   2-Oxoglutarate + L-Leucine <=> L-Glutamate + 4MOP  (cytosol)
   Genes: NZ_CP032707_1_335719_334853

2. L-Valine:2-oxoglutarate aminotransferase, EC 2.6.1.42
   2-Oxoglutarate + L-Valine <=> L-Glutamate + 3-Methyl-2-oxobutanoate  (cytosol)
   Genes: NZ_CP032707_1_335719_334853

3. L-Isoleucine:2-oxoglutarate aminotransferase, EC 2.6.1.42
   2-Oxoglutarate + L-Isoleucine <=> L-Glutamate + 3MOP  (cytosol)
   Genes: NZ_CP032707_1_335719_334853

4. L-3-Amino-isobutanoate:2-oxoglutarate aminotransferase, EC 2.6.1.22
   2-Oxoglutarate + L-3-Amino-isobutyrate <=> L-Glutamate + 3-Oxo-2-methylpropanoate  (cytosol)

5. 2-Methyl-3-oxopropanoate:NAD+ oxidoreductase (CoA-propanoylating), EC 1.2.1.27
   NAD + CoA + 3-Oxo-2-methylpropanoate => CO2 + NADH + Propionyl-CoA  (cytosol)
   Genes: NZ_CP032707_1_1326557_1327960 or NZ_CP032707_1_153553_152102 or NZ_CP032707_1_1634255_1632834

6. 3-Hydroxy-2-methylpropanoate:NAD+ oxidoreductase, EC 1.1.1.31
   NAD + 3-Hydroxyisobutyrate <=> H+ + NADH + 3-Oxo-2-methylpropanoate  (cytosol)
   Genes: NZ_CP032707_1_2807763_2806885

7. 3-Oxopropanoate:NAD+ oxidoreductase (decarboxylating, CoA-acetylating), EC 1.2.1.27
   H2O + NAD + CoA + 3-Oxo-2-methylpropanoate => H+ + NADH + H2CO3 + Propionyl-CoA  (cytosol)
   Genes: NZ_CP032707_1_1326557_1327960 or NZ_CP032707_1_153553_152102 or NZ_CP032707_1_1634255_1632834

8. (S)-3-methyl-2-oxopentanoate:NAD+ 2-oxidoreductase (CoA-methylbutanoylating), EC 1.2.1.25
   NAD + CoA + 3MOP => CO2 + NADH + 2-Methylbutyryl-CoA  (cytosol)
   Genes: NZ_CP032707_1_1406963_1405977 or NZ_CP032707_1_2656062_2655115

9. 3-methyl-2-oxobutanoate:NAD+ oxidoreductase (CoA-mehtylpropanoylating), EC 1.2.1.25
   NAD + CoA + 3-Methyl-2-oxobutanoate => CO2 + NADH + Isobutyryl-CoA  (cytosol)
   Genes: NZ_CP032707_1_1406963_1405977 or NZ_CP032707_1_2656062_2655115

10. 4-methyl-2-oxopentanoate:NAD+ oxidoreductase (CoA-mehtylpropanoylating), EC 1.2.1.25
   NAD + CoA + 4MOP => CO2 + NADH + Isovaleryl-CoA  (cytosol)
   Genes: NZ_CP032707_1_1406963_1405977 or NZ_CP032707_1_2656062_2655115

11. (S)-3-Hydroxybutanoyl-CoA hydro-lyase, EC 4.2.1.150
   (S)-3-Hydroxybutyryl-CoA <=> H2O + Crotonyl-CoA  (cytosol)

12. (3R)-3-Hydroxybutanoyl-CoA hydro-lyase, EC 4.2.1.150
   (R)-3-Hydroxybutanoyl-CoA <=> H2O + Crotonyl-CoA  (cytosol)

13. rxn03874, EC 4.2.1.150
   H2O + H+ + Crotonyl-CoA <=> 3-Hydroxybutanoyl-CoA  (cytosol)

14. rxn02260, EC 3.1.2.4
   H2O + 3-Hydroxypropanoyl-CoA => 2 H+ + CoA + Hydracrylic acid  (cytosol)
   Genes: NZ_CP032707_1_2956332_2955298

15. rxn02261, EC 3.1.2.4
   H2O + 3-Hydroxypropanoyl-CoA => 2 H+ + CoA + Hydracrylic acid  (cytosol)
   Genes: NZ_CP032707_1_2956332_2955298

16. 2-methyl-branched-chain-acyl-CoA:NAD+ 2-oxidoreductase, EC 1.3.8.5, 1.3.1.52
   H+ + NADH + Tiglyl-CoA => NAD + 2-Methylbutyryl-CoA  (cytosol)

17. 3-Hydroxy-2-methylpropanoyl-CoA hydrolase, EC 3.1.2.4
   H2O + 3-Hydroxyisobutyryl-CoA => 2 H+ + CoA + 3-Hydroxyisobutyrate  (cytosol)
   Genes: NZ_CP032707_1_2956332_2955298

18. (S)-3-Hydroxyisobutyryl-CoA hydrolase, EC 3.1.2.4
   H2O + (S)-3-Hydroxyisobutyryl-CoA => H+ + CoA + 3-Hydroxyisobutyrate  (cytosol)
   Genes: NZ_CP032707_1_2956332_2955298

19. 3-Hydroxy-2-methylpropanoyl-CoA hydrolase, EC 3.1.2.4
   H2O + 3-Hydroxyisobutyryl-CoA => 2 H+ + CoA + (2R)-3-hydroxy-2-methylpropanoate  (cytosol)
   Genes: NZ_CP032707_1_2956332_2955298

20. 3-Hydroxy-2-methylpropanoate:NAD+ oxidoreductase, EC 1.1.1.35
   NAD + (2R)-3-hydroxy-2-methylpropanoate <=> H+ + NADH + (2S)-2-methyl-3-oxopropanoate  (cytosol)
   Genes: NZ_CP032707_1_191874_189739 or NZ_CP032707_1_851666_853837 or NZ_CP032707_1_2807763_2806885

21. (S)-Methylmalonate semialdehyde:NAD+ oxidoreductase (CoA-propanoylating), EC 1.2.1.27
   NAD + CoA + (2S)-2-methyl-3-oxopropanoate => CO2 + NADH + Propionyl-CoA  (cytosol)
   Genes: NZ_CP032707_1_1326557_1327960 or NZ_CP032707_1_153553_152102 or NZ_CP032707_1_1634255_1632834